1428.0 (lanl/friendlyNets), a genome-scale metabolic model of Bacillus thuringiensis: subsystems with one or two reactions
The model file names no subsystems; reactions are grouped by the subsystem or pathway that their identifiers have in BiGG, VMH, KEGG or MetaCyc, so a group may be only a fragment of its pathway.

Biosynthesis of siderophore group nonribosomal peptides
- H2O + Isochorismate -> Pyruvate + 2,3-Dihydroxy-2,3-dihydrobenzoate in the cytosol. Isochorismate pyruvate-hydrolase (EC 3.3.2.1), encoded by WP_000806325.1 or WP_000379186.1 or WP_000844921.1 or WP_000709528.1 or WP_001001095.1 or WP_001007265.1 or WP_001007265.1.
- NAD + 2,3-Dihydroxy-2,3-dihydrobenzoate -> NADH + 2,3-Dihydroxybenzoate + H+ in the cytosol. 2,3-dihydro-2,3-dihydroxybenzoate:NAD+ oxidoreductase (EC 1.3.1.28), encoded by WP_001048427.1.

Benzoate degradation
- NADP + (S)-3-Hydroxybutyryl-CoA <-> NADPH + Acetoacetyl-CoA + H+ in the cytosol. (S)-3-Hydroxybutanoyl-CoA:NADP+ oxidoreductase (EC 1.1.1.157), encoded by WP_000538874.1.

S-adenosyl-L-methionine cycle I
- S-Ribosylhomocysteine -> Homocysteine + 4-5-dihydroxy-2-3-pentanedione in the cytosol. S-ribosylhomocysteine lyase (EC 4.4.1.21), encoded by WP_001141371.1.

glycerol-3-phosphate to cytochrome bo oxidase electron transfer
- Glycerol-3-phosphate + Ubiquinone-8 -> Glycerone-phosphate + Ubiquinol-8 in the cytosol. sn-glycerol 3-phosphate:ubiquinone-8 oxidoreductase (EC 1.1.5.3, 1.1.99.5), encoded by WP_000672830.1.
- Glycerol-3-phosphate + 2-Demethylmenaquinone 8 -> Glycerone-phosphate + 2-Demethylmenaquinol 8 in the cytosol. anaerobic glycerol-3-phosphate dehydrogenase (EC 1.1.5.3, 1.1.99.5), encoded by WP_000672830.1.

(aminomethyl)phosphonate degradation
- H2O + PPi -> 2 Phosphate + H+ in the cytosol. diphosphate phosphohydrolase (EC 3.6.1.1), encoded by WP_000416871.1 or WP_003256046.1.

Ascorbate and aldarate metabolism
- L-Gulonolactone + O2 -> L-xylo-Hexulonolactone + H2O2 in the cytosol. L-gulono-1,4-lactone:oxygen 2-oxidoreductase (EC 1.1.3.8), encoded by WP_000373749.1.
- L-Ascorbate + H+ <-> L-xylo-Hexulonolactone in the cytosol. rxn00449 (EC 1.1.3.8), encoded by WP_000373749.1.

Taurine and hypotaurine metabolism
- ATP + Acetate <-> Acetylphosphate + ADP in the cytosol. ATP:acetate phosphotransferase (EC 2.7.2.1, 2.7.2.15), encoded by WP_000034583.1.
- Phosphate + Acetyl-CoA <-> CoA + Acetylphosphate in the cytosol. acetyl-CoA:phosphate acetyltransferase (EC 2.3.1.8), encoded by WP_000067215.1.

spermine and spermidine degradation I
- Spermidine + Acetyl-CoA -> N1-Acetylspermidine + CoA + H+ in the cytosol. Spermidine acetyltransferase (EC 2.3.1.57), encoded by WP_001071085.1.

Inositol phosphate metabolism
- Inositol 1-phosphate + H2O -> L-Inositol + Phosphate in the cytosol. 1D-myo-Inositol 1-phosphate phosphohydrolase (EC 3.1.3.25), encoded by WP_001158709.1.
- Inositol 4-phosphate + H2O -> Phosphate + L-Inositol in the cytosol. 1D-myo-Inositol 4-phosphate phosphohydrolase (EC 3.1.3.25), encoded by WP_001158709.1.

Tyrosine metabolism
- Homogentisate + O2 -> 4-Maleylacetoacetate + H+ in the cytosol. Homogentisate:oxygen 1,2-oxidoreductase (decyclizing) (EC 1.13.11.5), encoded by WP_012614724.1.
- H+ + Fumarate + Acetoacetate <-> Fumarylacetoacetate + H2O in the cytosol. 4-fumarylacetoacetate fumarylhydrolase (EC 3.7.1.2), encoded by WP_001213085.1 or WP_000673996.1.

poly(ribitol phosphate) wall teichoic acid biosynthesis I (B. subtilis)
- UDP-N-acetyl-D-mannosamine + Undecaprenyl diphospho N-acetyl-glucosamine <-> N-Acetyl-beta-D-mannosaminyl-1,4-N-acetyl-D- glucosaminyldiphosphoundecaprenol + UDP in the cytosol. UDP-N-acetyl-D-mannosamine:N-acetyl-beta-D-glucosaminyldiphosphoundecaprenol beta-1,4-N-acetylmannosaminyltransferase (EC 2.4.1.187), encoded by WP_000290744.1 or WP_000372659.1.

Phosphonate and phosphinate metabolism
- Ciliatine + Pyruvate <-> L-Alanine + Phosphonoacetaldehyde in the cytosol. (2-Aminoethyl)phosphonate:pyruvate aminotransferase (EC 2.6.1.37), encoded by WP_001004780.1.
- Phosphonoacetaldehyde + H2O -> Phosphate + H+ + Acetaldehyde in the cytosol. 2-Phosphonoacetaldehyde phosphonohydrolase (EC 3.11.1.1), encoded by WP_000687386.1.

L-lysine biosynthesis I
- L-Aspartate4-semialdehyde + Pyruvate -> Dihydrodipicolinate + 2 H2O + H+ in the cytosol. L-Aspartate-4-semialdehyde hydro-lyase (adding pyruvate and cyclizing) (EC 4.2.1.52), encoded by WP_000564763.1.

glycerol degradation I
- Glycerol [cytosol] <-> Glycerol [extracellular space]. glycerol transport in/out via diffusion reversible, encoded by WP_130055103.1 or WP_000074462.1.

Aminobenzoate degradation
- Benzamide + H2O -> Benzoate + NH3 in the cytosol. Acylamide aminohydrolase (EC 3.5.1.4), encoded by WP_002162505.1.
- 4-Nitrophenyl phosphate + H2O -> PNP + Phosphate in the cytosol. 4-Nitrophenyl phosphate phosphohydrolase (EC 3.1.3.1, 3.1.3.2, 3.1.3.41), encoded by WP_000714908.1 or WP_000935910.1.

1,3-propanediol biosynthesis (engineered)
- D-Glucose [extracellular space] + H+ [extracellular space] <-> D-Glucose [cytosol] + H+ [cytosol]. D-glucose transport in via proton symport, encoded by WP_000353549.1 or WP_130055228.1.

Carbon fixation pathways in prokaryotes
- Acrylyl-CoA + NADPH <-> NADP + Propionyl-CoA in the cytosol. propanoyl-CoA:NADP+ 2-oxidoreductase (EC 1.3.1.-, 1.3.1.84), encoded by WP_003309114.1.
- Fumarate + FADH2 -> FAD + Succinate + H+ in the cytosol. Succinate:(acceptor) oxidoreductase (EC 1.3.99.1), encoded by WP_000678354.1.

Lipoic acid metabolism
- Lipoate + ATP -> Lipoyl-AMP + PPi in the cytosol. ATP:lipoate adenylyltransferase (EC 2.7.7.63), encoded by WP_000897261.1.
- (R)-Lipoic acid + ATP -> PPi + Lipoyl-AMP in the cytosol. ATP:lipoate adenylyltransferase (EC 2.7.7.63), encoded by WP_000897261.1.

superoxide radicals degradation
- O2 + H2O2 -> 2 O2- + 2 H+ in the cytosol. Superoxide:superoxide oxidoreductase (EC 1.15.1.1), encoded by WP_000094037.1 or WP_001052032.1 or WP_000746518.1 or WP_001075736.1.

TCA cycle VII (acetate-producers)
- L-Malate + Ubiquinone-8 -> Oxaloacetate + Ubiquinol-8 in the cytosol. FAD-dependent malate dehydrogenase (EC 1.1.5.4, 1.1.99.16), encoded by WP_000069147.1.

Butirosin and neomycin biosynthesis
- NADPH + FMN + 2 H+ -> NADP + FMNH2 in the cytosol. FMNH2:NADP+ oxidoreductase (EC 1.5.1.-, 1.5.1.29, 1.5.1.38), encoded by WP_001004530.1.

Aminoacyl-tRNA biosynthesis
- tRNA(Pro) + ATP + L-Proline -> L-Prolyl-tRNA(Pro) + PPi + AMP + 2 H+ in the cytosol. L-Proline:tRNA(Pro) ligase (AMP-forming) (EC 6.1.1.15), encoded by WP_130055200.1.

rubber biosynthesis
- Isopentenyldiphosphate + Farnesyldiphosphate -> trans,trans,cis-Geranylgeranyl diphosphate + PPi + H+ in the cytosol. Farnesyl diphosphate:Isopentenyl diphosphate farnesyl cistransferase (EC 2.5.1.-), encoded by WP_000971296.1.

glycerol degradation V
- Phosphoenolpyruvate + Glycerone <-> Pyruvate + Glycerone-phosphate in the cytosol. Phosphoenolpyruvate:glycerone phosphotransferase (EC 2.7.1.121), encoded by WP_000713538.1 or WP_000276016.1 or WP_000411080.1.

formaldehyde oxidation II (glutathione-dependent)
- NADP + S-(Hydroxymethyl)glutathione <-> NADPH + H+ + S-Formylglutathione in the cytosol. S-(hydroxymethyl)glutathione:NADP+ oxidoreductase (EC 1.1.1.284), encoded by WP_000842151.1.

heterolactic fermentation
- 6-Phospho-D-gluconate + NAD -> NADH + CO2 + D-Ribulose5-phosphate in the cytosol. rxn11040 (EC 1.1.1.343, 1.1.1.44), encoded by WP_000765981.1 or WP_001195923.1.

ATP biosynthesis
- ADP [cytosol] + Phosphate [cytosol] + 4 H+ [extracellular space] <-> H2O [cytosol] + ATP [cytosol] + 3 H+ [cytosol]. F(1)-ATPase (EC 3.6.3.14, 7.1.2.2), encoded by WP_001142615.1 or WP_000399870.1 or WP_000052064.1 or (WP_000064682.1 and WP_001032597.1 and (WP_000613871.1 or WP_000567600.1 or WP_000624926.1 or WP_000620600.1 or WP_001171223.1) and WP_000157703.1 and WP_000847214.1 and WP_000027521.1).
- ADP [cytosol] + Phosphate [cytosol] + 4 H+ [extracellular space] -> H2O [cytosol] + ATP [cytosol] + 3 H+ [cytosol]. coupling factors (F0, F1 and CF1) (EC 3.6.3.14, 7.1.2.2), no gene assigned.

Geraniol degradation
- 3-Hydroxy-3-(4-methylpent-3-en-1-yl)glutaryl-CoA <-> 7-Methyl-3-oxo-6-octenoyl-CoA + Acetate in the cytosol. 3-hydroxy-3-(4-methylpent-3-en-1-yl)glutaryl-CoA acetate-lyase (7-methyl-3-oxooct-6-enoyl-CoA-forming) (EC 4.1.3.26, 4.1.3.4), encoded by WP_130055152.1.

adenosylcobalamin biosynthesis II (aerobic)
- S-Adenosyl-L-methionine + UroporphyrinogenIII <-> Precorrin 1 + S-Adenosyl-homocysteine + H+ in the cytosol. S-adenosyl-L-methionine:uroporphyrinogen-III C-methyltransferase (EC 2.1.1.107), encoded by WP_001014924.1 or WP_000521277.1.
- S-Adenosyl-L-methionine + Precorrin 1 <-> S-Adenosyl-homocysteine + Precorrin 2 in the cytosol. S-adenosyl-L-methionine:precorrin-1 C-methyltransferase (EC 2.1.1.107), encoded by WP_001014924.1 or WP_000521277.1.

aerobic respiration I (cytochrome c)
- NADH + H+ + Ubiquinone-8 -> NAD + Ubiquinol-8 in the cytosol. dihydronicotinamide adenine dinucleotide-coenzyme Q reductase (EC 1.6.5.2, 1.6.5.3, 1.6.5.9), encoded by WP_000908918.1 or WP_130055231.1 or WP_000856600.1 or WP_000682066.1 or WP_001110230.1 or WP_000645236.1 or WP_000901740.1.
- Succinate + Ubiquinone-8 <-> Fumarate + Ubiquinol-8 in the cytosol. fumarate reductase complex (i.e. FRD, involved in anaerobic respiration, repressed in aerobic respiration) (EC 1.3.5.1, 1.3.99.1), encoded by WP_001291827.1 or WP_000676742.1 or WP_000678354.1.

acetoin degradation
- ACTN + NAD + CoA <-> NADH + Acetyl-CoA + H+ + Acetaldehyde in the cytosol. acetyl-CoA:acetoin O-acetyltransferase (EC 2.3.1.190), encoded by WP_000198884.1 or WP_000921263.1.

ophiobolin F biosynthesis
- Geranylgeranyl diphosphate + Isopentenyldiphosphate -> pendp + PPi + H+ in the cytosol. geranylgeranyl-diphosphate:isopentenyl-diphosphate transtransferase (EC 2.5.1.81), encoded by WP_000332840.1 or WP_000776080.1.

Synthesis and degradation of ketone bodies
- NAD + (R)-3-Hydroxybutanoate <-> NADH + H+ + Acetoacetate in the cytosol. (R)-3-Hydroxybutanoate:NAD+ oxidoreductase (EC 1.1.1.30), encoded by WP_000258453.1.
- HMG-CoA <-> Acetyl-CoA + Acetoacetate in the cytosol. (S)-3-hydroxy-3-methylglutaryl-CoA acetoacetate-lyase (acetyl-CoA-forming) (EC 4.1.3.4), encoded by WP_130055152.1.

enterobacterial common antigen biosynthesis
- UDP-N-acetylglucosamine + Undecaprenylphosphate <-> UMP + Undecaprenyl diphospho N-acetyl-glucosamine in the cytosol. UDP-N-acetyl-D-glucosamine:undecaprenyl-phosphate N-acetyl-D-glucosamine phosphotransferase (EC 2.7.8.33), encoded by WP_000378320.1.

L-methionine salvage from L-homocysteine
- S-Methyl-L-methionine + Homocysteine <-> 2 L-Methionine + H+ in the cytosol. S-methylmethionine homocysteine transmethylase (EC 2.1.1.10), encoded by WP_000066234.1.

long-chain fatty acid activation
- ATP + CoA + ocdca -> strcoa + PPi + AMP + H+ in the cytosol. acyl-coenzyme A ligase (EC 6.2.1.3), encoded by WP_000980195.1 or WP_001055197.1 or WP_000416319.1 or WP_000429540.1 or WP_000513183.1 or WP_000262983.1 or WP_000281974.1.
- ATP + CoA + Myristic acid -> PPi + AMP + H+ + Myristoyl-CoA in the cytosol. acyl-coenzyme A ligase (EC 6.2.1.3), encoded by WP_000980195.1 or WP_001055197.1 or WP_000416319.1 or WP_000429540.1 or WP_000513183.1 or WP_000262983.1 or WP_000281974.1.

ketogluconate metabolism
- 2,5-diketo-D-gluconate + NADPH + H+ <-> 5-Dehydrogluconate + NADP in the cytosol. 5-dehydro-D-gluconate:NADP+ 2-oxidoreductase (EC 1.1.1.-, 1.1.1.215), encoded by WP_001205003.1.

Caprolactam degradation
- 2-Oxepanone + H2O <-> 6-Hydroxyhexanoate + H+ in the cytosol. epsilon-Caprolactone lactonohydrolase (EC 3.1.1.-, 3.1.1.17), encoded by WP_000492425.1.

Styrene degradation
- Acrylamide + H2O -> Acrylate + NH3 in the cytosol. AMID5 (EC 3.5.1.4), encoded by WP_002162505.1.

9-decynoate biosynthesis
- Decanoate + ATP + ACP -> PPi + AMP + H+ + Decanoyl-ACP in the cytosol. acyl-[acyl-carrier-protein] synthetase  (n-C10:0) (EC 6.2.1.20), encoded by WP_000495741.1 or WP_001155960.1 or WP_000786062.1.

muropeptide degradation
- L-alanine-D-glutamate <-> L-alanine-L-glutamate in the cytosol. L-alanyl-gamma-glutamate epimerase (EC 5.1.1.-, 5.1.1.20), encoded by WP_001038453.1.

sedoheptulose bisphosphate bypass
- ATP + Sedoheptulose7-phosphate -> ADP + H+ + Sedoheptulose 1,7-bisphosphate in the cytosol. ATP:Sedoheptulose 7-phosphate 1-phosphotransferase (EC 2.7.1.11), encoded by WP_000821157.1.

pentose phosphate pathway (oxidative branch) I
- NADP + D-glucose-6-phosphate <-> NADPH + H+ + 6-phospho-D-glucono-1-5-lactone in the cytosol. D-glucose-6-phosphate:NADP+ 1-oxidoreductase (EC 1.1.1.363, 1.1.1.49), encoded by WP_000445329.1.

thiamine diphosphate biosynthesis I (E. coli)
- (2R,5Z)-4-methyl-5-[2-(phosphonatooxy)ethylidene]-2,5-dihydro-1,3-thiazole-2-carboxylate + 2 H+ + 4-Amino-2-methyl-5-diphosphomethylpyrimidine -> CO2 + PPi + Thiamine phosphate in the cytosol. thiamin phosphate synthase (EC 2.5.1.3), encoded by WP_003255464.1.

base-degraded thiamine salvage
- 2-Methyl-4-amino-5-(formylaminomethyl)pyrimidine + H2O <-> Formate + H+ + (4-amino-2-methylpyrimidin-5-yl)methanaminium in the cytosol. formylaminopyrimidine deformylase (EC 3.5.1.-), encoded by WP_001067744.1.
- (4-amino-2-methylpyrimidin-5-yl)methanaminium + H2O + H+ <-> NH3 + Toxopyrimidine in the cytosol. 4-amino-5-aminomethyl-2-methylpyrimidine aminohydrolase (EC 3.5.99.2), encoded by WP_000144484.1 or WP_000666835.1.

thiazole biosynthesis II (aerobic bacteria)
- Adenylated-ThiS-Proteins + PPi -> ATP + C-terminal Gly-Gly residue in the cytosol. ATP:[ThiS] adenylyltransferase (EC 2.7.7.73, 2.7.7.M15), encoded by WP_001065410.1.
- 2 H2O + H+ + (2R,5Z)-4-methyl-5-[2-(phosphonatooxy)ethylidene]-2,5-dihydro-1,3-thiazole-2-carboxylate + C-terminal Gly-Gly residue -> C-terminal Gly-NH-CH(2)-C(O)SH residue + 1-deoxy-D-xylulose5-phosphate + Iminoglycine in the cytosol. thiazole synthase (EC 2.8.1.10), encoded by WP_000931979.1.

bis(guanylyl molybdenum cofactor) biosynthesis
- H+ + Molybdopterin + Mo-molybdopterin <-> H2O + bis(molybdenum cofactor) in the cytosol. rxn41683_c0, encoded by WP_000092360.1.
- bis(molybdenum cofactor) + 2 GTP <-> bis(guanylyl molybdopterin) cofactor + 2 PPi in the cytosol. rxn44539_c0 (EC 2.7.7.77), encoded by WP_000092360.1.

biotin biosynthesis II
- L-Lysine + 8-Amino-7-oxononanoate <-> Allysine + 7-8-Diaminononanoate in the cytosol. L-lysine:8-amino-7-oxononanoate aminotransferase (EC 2.6.1.105), encoded by WP_003255568.1.

guanylyl molybdenum cofactor biosynthesis
- GTP + Mo-molybdopterin <-> MGD + PPi in the cytosol. MobA (EC 2.7.7.77), encoded by WP_000092360.1.

L-lysine degradation V
- D-Lysine + H2O + O2 <-> 2-Oxo-6-aminocaproate + NH3 + H2O2 in the cytosol. rxn42530_c0, encoded by WP_001215272.1.

pyruvate fermentation to acetate and lactate I
- NAD + CoA + Pyruvate -> NADH + CO2 + Acetyl-CoA in the cytosol. pyruvate:NAD+ 2-oxidoreductase (CoA-acetylating) (EC 1.2.1.-, 1.2.1.M10, 1.2.4.1), encoded by WP_000260104.1 or WP_001206772.1 or WP_130055207.1 or WP_000068163.1 or WP_000863421.1.

methylerythritol phosphate pathway I
- Oxidized-flavodoxins + H2O + 1-Hydroxy-2-methyl-2-butenyl 4-diphosphate <-> Reduced-flavodoxins + 2 H+ + 2-C-methyl-D-erythritol2-4-cyclodiphosphate in the cytosol. rxn43581_c0 (EC 1.17.7.3), encoded by WP_153578351.1.

glycogen degradation I
- Phosphate + Maltotetraose -> Glucose-1-phosphate + Amylotriose in the cytosol. maltodextrin phosphorylase (EC 2.4.1.1), encoded by WP_000494092.1.

L-lysine degradation VII
- H2O2 + 2-Oxo-6-aminocaproate -> 5-Aminopentanoate + H2O + CO2 in the cytosol. RXN-8243, no gene assigned.

pyridoxal 5'-phosphate biosynthesis II
- L-Glutamine + ribose-5-phosphate + Glyceraldehyde3-phosphate -> 3 H2O + Phosphate + Pyridoxal phosphate + L-Glutamate + H+ in the cytosol. pyridoxal 5'-phosphate synthase (glutamine hydrolyzing) (EC 4.3.3.6), no gene assigned.

L-histidine degradation V
- Pyruvate + L-Histidine -> L-Alanine in the cytosol. rxn45106_c0 (EC 2.6.1.58), no gene assigned.

L-methionine biosynthesis I
- Dehydroalanine -> 2-iminiopropanoate in the cytosol. rxn41492_c0, no gene assigned.
- H2O + 2-iminiopropanoate -> NH3 + Pyruvate in the cytosol. rxn44493_c0, no gene assigned.

L-cysteine degradation II
- L-Cysteine -> H+ + H2S + Dehydroalanine in the cytosol. rxn47875_c0, no gene assigned.